# Asparagine Biosynthesis (PW415065)

Organism: Escherichia coli E24377A
Category: Metabolic
Propagated by homology from PW000813

## Description
Asparagine is an amino acid used in protein synthesis, specifically the biosynthesis of glycoproteins. In E.coli, L-asparagine can be synthesized from L-aspartic acid by either utilizing asparagine synthetase B with L-glutamine or ammonia. Both reactions are driven by ATP however the reaction with ammonia utilizes both asparagine synthetase B and aspartate-ammonia ligase.